One subsystem of BY (cumbof/muODE), a genome-scale metabolic model of an organism or community that the file does not name: 4 reactions and 4 genes.

reaction | equation | compartment | EC | gene rule | PMID
UDPglucose 4-epimerase | UDP-glucose <=> UDP-galactose | cytosol | 5.1.3.2 | CM170637_1_4009 or CM170637_1_4073 | -
UDP-D-galactopyranose furanomutase | UDP-galactose <=> UDP-D-galacto-1,4-furanose | cytosol | 5.4.99.9 | CM170637_1_2053 | -
UDP-N-acetyl-D-glucosamine 4-epimerase | UDP-N-acetylglucosamine <=> UDP-N-acetyl-D-galactosamine | cytosol | 5.1.3.2 | CM170637_1_3167 or CM170637_1_4009 or CM170637_1_4073 | -
dTDPglucose 4-epimerase | dTDPglucose <=> dTDP-galactose | cytosol | 5.1.3.2 | CM170637_1_4009 or CM170637_1_4073 | -

Subsystem: mycolyl-arabinogalactan-peptidoglycan complex biosynthesis